One subsystem of Pseudomonas_aeruginosa_RSW8_SEED_model (liaochen1988/Source_code_for_Pseudomonas_Metabolomics_Paper), a genome-scale metabolic model of Pseudomonas aeruginosa: 12 reactions and 12 genes.
The model file names no subsystems; reactions are grouped by the subsystem or pathway that their identifiers have in BiGG, VMH, KEGG or MetaCyc, so a group may be only a fragment of its pathway.

reaction | equation | compartment | EC | gene rule | PMID
L-3-Aminobutyryl-CoA ammonia-lyase | L-3-Aminobutyryl-CoA ⇌ NH3 + H+ + Crotonyl-CoA | cytosol_0 | 4.3.1.14 | fig|287.6647.peg.1736 | -
Butanoyl-CoA:(acceptor) 2,3-oxidoreductase | NADH + H+ + Crotonyl-CoA → NAD + Butyryl-CoA | cytosol_0 | 1.3.1.44, 1.3.8.1 | fig|287.6647.peg.3219 or fig|287.6647.peg.2979 | -
6-Amino-2-oxohexanoate cyclation | 2-Oxo-6-aminocaproate → H2O + H+ + delta1-Piperideine-2-carboxylate | cytosol_0 | - | unknown gene | -
L-Pipecolate:oxygen 1,6-oxidoreductase | O2 + L-Pipecolate → H2O2 + H+ + delta1-Piperideine-6-L-carboxylate | cytosol_0 | 1.5.3.7 | fig|287.6647.peg.4742 | -
rxn06515 | S-Adenosyl-L-methionine + Protein lysine ⇌ S-Adenosyl-homocysteine + H+ + Protein N6-methyl-L-lysine | cytosol_0 | 2.1.1.43, 2.1.1.59, 2.1.1.60 | fig|287.6647.peg.1936 | -
S-Adenosyl-L-methionine:cytochrome-c-L-lysine N6-methyltransferase | S-Adenosyl-L-methionine + Protein N6,N6-dimethyl-L-lysine ⇌ S-Adenosyl-homocysteine + Protein N6,N6,N6-trimethyl-L-lysine | cytosol_0 | 2.1.1.43, 2.1.1.59, 2.1.1.60 | fig|287.6647.peg.1936 | -
S-Adenosyl-L-methionine:cytochrome-c-L-lysine N6-methyltransferase | S-Adenosyl-L-methionine + Protein N6-methyl-L-lysine ⇌ S-Adenosyl-homocysteine + H+ + Protein N6,N6-dimethyl-L-lysine | cytosol_0 | 2.1.1.43, 2.1.1.59, 2.1.1.60 | fig|287.6647.peg.1936 | -
5-Aminopentanamide amidohydrolase | H2O + 5-Aminopentanamide → NH3 + 5-Aminopentanoate | cytosol_0 | 3.5.1.30 | fig|287.6647.peg.1486 or fig|287.6647.peg.1486 | -
N2 D 1 carboxylethyl L lysine NADP oxidoreductase L lysine forming | H2O + NADP + Lysopine ⇌ NADPH + Pyruvate + L-Lysine + H+ | cytosol_0 | 1.5.1.16 | fig|287.6647.peg.456 | -
L lysine carboxy lyase cadaverine forming | L-Lysine + H+ → CO2 + Cadaverine | cytosol_0 | 4.1.1.18 | fig|287.6647.peg.3811 | -
lysine racemase | L-Lysine ⇌ D-Lysine | cytosol_0 | 5.1.1.5, 5.1.1.9 | fig|287.6647.peg.3994 or fig|287.6647.peg.2136 or fig|287.6647.peg.6190 | -
D-2,6-Diaminohexanoic acid 5,6-aminomutase | D-Lysine ⇌ 2,5-Diaminohexanoate | cytosol_0 | 5.4.3.4 | fig|287.6647.peg.1057 | -

Genes: fig|287.6647.peg.3811, fig|287.6647.peg.1736, fig|287.6647.peg.4742, fig|287.6647.peg.3219, fig|287.6647.peg.2979, fig|287.6647.peg.1936, fig|287.6647.peg.1486, fig|287.6647.peg.1057, fig|287.6647.peg.3994, fig|287.6647.peg.2136, fig|287.6647.peg.6190, fig|287.6647.peg.456

Subsystem: Lysine degradation